Tryptophan metabolism in Staphylococcus aureus PM1
Subsystem of AGORA2 Staphylococcus aureus PM1, a genome-scale metabolic model of Staphylococcus aureus PM1, version 2.01. It holds 9 reactions and 14 genes.

reaction | equation | compartment | EC | gene rule | PMID
Acetyl Coenzyme A C-Acetyltransferase | 2 Acetyl-CoA <=> Acetoacetyl-CoA + Coenzyme A | cytosol | 2.3.1.9 | (SAPM1_RS09770 or SAPM1_RS12235 or SAPM1_RS11630) or (SAPM1_RS09770 or SAPM1_RS11630) | -
anthranilate synthase | chorismate + L-glutamine => anthranilate + L-glutamate + proton + Pyruvate | cytosol | 4.1.3.27 | 1147034.3.1225_2.peg or 1147034.3.1226_1.peg | -
anthranilate phosphoribosyltransferase | anthranilate + 5-Phospho-alpha-D-ribose 1-diphosphate => Diphosphate + N-(5-Phospho-D-ribosyl)anthranilate | cytosol | 2.4.2.18 | 1147034.3.1224_5.peg | -
phosphoribosylanthranilate isomerase | N-(5-Phospho-D-ribosyl)anthranilate <=> 1-(2-Carboxyphenylamino)-1-deoxy-D-ribulose 5-phosphate | cytosol | 5.3.1.24 | 1147034.3.1222_6.peg | -
indole-3-glycerol-phosphate synthase | 1-(2-Carboxyphenylamino)-1-deoxy-D-ribulose 5-phosphate + proton => C-(3-Indolyl)-glycerol 3-phosphate + Carbon dioxide + Water | cytosol | 4.1.1.48 | 1147034.3.1223_9.peg | -
tryptophan synthase (indoleglycerol phosphate) | C-(3-Indolyl)-glycerol 3-phosphate + L-serine => Glyceraldehyde 3-phosphate + Water + L-tryptophan | cytosol | 4.2.1.20 | 1147034.3.1220_10.peg or 1147034.3.1221_11.peg | -
(1S,2R)-1-C-(indol-3-yl)glycerol 3-phosphate | C-(3-Indolyl)-glycerol 3-phosphate <=> Glyceraldehyde 3-phosphate + Indole | cytosol | 4.2.1.20 | SAPM1_RS06485 and SAPM1_RS06480 | -
tryptophan synthase (indole) | Indole + L-serine => Water + L-tryptophan | cytosol | 4.2.1.122, 4.2.1.20 | SAPM1_RS06485 and SAPM1_RS06480 | -
anthranilate synthase 2 | chorismate + Ammonium => anthranilate + Water + proton + Pyruvate | cytosol | 4.1.3.27 | SAPM1_RS06510 and SAPM1_RS06505 | -